One subsystem of Path2Models BMID000000140989, a genome-scale metabolic model of Salmonella bongori (strain ATCC 43975 / DSM 13772 / NCTC 12419): 23 reactions and 31 genes.
The model assigns no subsystems; reactions are grouped by the KEGG pathway of their KEGG reaction, so a group may be only a fragment of its pathway. Arrows are two-way because the pipeline did not curate directions.

1. UDP-N-acetyl-D-glucosamine:lipopolysaccharide N-acetylglucosaminyltransferase, EC 2.4.1.56
   UDP + a N-acetyl-D-glucosaminyl-lipopolysaccharide ⇌ 1-acyl-sn-glycero-3-phosphoserine + UDP-N-acetyl-alpha-D-glucosamine(2-)  (intracellular)
   Genes: SBG_RS17120 [SBG_3296]

2. UDPgalactose:lipopolysaccharide 3-alpha-D-galactosyltransferase, EC 2.4.1.44
   UDP + 3-alpha-D-Galactosyl-[lipopolysaccharide glucose] ⇌ 1-acyl-sn-glycero-3-phosphoserine + UDP-alpha-D-galactose  (intracellular)
   Genes: waaO [SBG_3300]

3. UDPglucose:lipopolysaccharide glucosyltransferase, EC 2.4.1.-, 2.4.1.58
   UDP + D-glucosyllipopolysaccharide ⇌ 1-acyl-sn-glycero-3-phosphoserine + UDP-D-glucose(2-)  (intracellular)
   Genes: rfaJ [SBG_3299]

4. (R)-3-Hydroxytetradecanoly-[acyl-carrier-protein]:UDP-N-acetyl-glucosamine 3-O-(3-hydroxytetradecanoyl)transferase, EC 2.3.1.129
   UDP-3-O-[(3R)-3-hydroxytetradecanoyl]-N-acetyl-alpha-D-glucosamine + holo-[acyl-carrier protein] ⇌ (3R)-3-Hydroxytetradecanoyl-[acyl-carrier protein] + UDP-N-acetyl-alpha-D-glucosamine(2-)  (intracellular)
   Genes: lpxA [SBG_0219]

5. (3R)-3-hydroxymyristoyl-[acyl-carrier protein]:UDP-3-O-[(3R)-3-hydroxymyristoyl]-alpha-D-glucosamine N-acetyltransferase, EC 2.3.1.191
   UDP-2,3-bis(3-hydroxytetradecanoyl)-D-glucosamine(2-) + holo-[acyl-carrier protein] ⇌ (3R)-3-Hydroxytetradecanoyl-[acyl-carrier protein] + UDP-3-O-[(3R)-3-hydroxytetradecanoyl]-D-glucosamine(1-)  (intracellular)
   Genes: lpxD [SBG_0217]

6. UDP-3-O-[(3R)-3-hydroxymyristoyl]-N-acetylglucosamine amidohydrolase, EC 3.5.1.108
   H2O + UDP-3-O-[(3R)-3-hydroxytetradecanoyl]-N-acetyl-alpha-D-glucosamine ⇌ UDP-3-O-[(3R)-3-hydroxytetradecanoyl]-D-glucosamine(1-) + acetate  (intracellular)
   Genes: lpxC [SBG_0123] or MetaCyc_GJAH_121_MONOMER

7. D-glycero-beta-D-manno-heptose-7-phosphate aldose-ketose-isomerase, EC 5.3.1.28
   sedoheptulose 7-phosphate(2-) ⇌ D-glycero-beta-D-manno-heptose 7-phosphate  (intracellular)
   Genes: lpcA [SBG_0253]

8. ATP:D-glycero-beta-D-manno-heptose 7-phosphate 1-phosphotransferase, EC 2.7.1.167
   H(+) + D-glycero-beta-D-manno-heptose 1,7-bisphosphate + ADP ⇌ D-glycero-beta-D-manno-heptose 7-phosphate + ATP  (intracellular)
   Genes: hldE [SBG_2790]

9. D-glycero-beta-D-manno-heptose 1,7-bisphosphate 7-phosphohydrolase, EC 3.1.3.82
   D-glycero-beta-D-manno-heptose 1,7-bisphosphate + H2O ⇌ D-glycero-beta-D-manno-heptose 1-phosphate + phosphate  (intracellular)
   Genes: gmhB [SBG_0239] or MetaCyc_GJAH_238_MONOMER

10. ATP:D-glycero-beta-D-manno-heptose 1-phosphate adenylyltransferase, EC 2.7.7.70
   H(+) + D-glycero-beta-D-manno-heptose 1-phosphate + ATP ⇌ diphosphate(3-) + ADP-D-glycero-D-manno-heptose(2-)  (intracellular)
   Genes: hldE [SBG_2790] or MetaCyc_GJAH_2806_MONOMER

11. ADP-D-glycero-D-manno-heptose 6-epimerase, EC 5.1.3.20
   ADP-D-glycero-D-manno-heptose(2-) ⇌ ADP-L-glycero-beta-D-manno-heptose  (intracellular)
   Genes: rfaD [SBG_3292] or MetaCyc_GJAH_3317_MONOMER

12. CTP:3-deoxy-D-manno-octulosonate cytidylyltransferase, EC 2.7.7.38
   H(+) + diphosphate(3-) + CMP-3-deoxy-D-manno-octulosonate ⇌ CTP(3-) + 3-deoxy-D-manno-octulosonate  (intracellular)
   Genes: kdsB [SBG_0842] or MetaCyc_GJAH_861_MONOMER

13. 3-Deoxy-D-manno-octulosonate-8-phosphate 8-phosphohydrolase, EC 3.1.3.45
   phosphate + 3-deoxy-D-manno-octulosonate ⇌ 8-phosphonato-3-deoxy-D-manno-oct-2-ulosonate(3-) + H2O  (intracellular)
   Genes: kdsC [SBG_2943] or MetaCyc_GJAH_2964_MONOMER

14. phosphoenolpyruvate:D-arabinose-5-phosphate C-(1-carboxyvinyl)transferase (phosphate-hydrolysing, 2-carboxy-2-oxoethyl-forming), EC 2.5.1.55, 4.1.2.16
   D-arabinose 5-phosphate + H2O + phosphoenolpyruvate ⇌ 8-phosphonato-3-deoxy-D-manno-oct-2-ulosonate(3-) + phosphate  (intracellular)
   Genes: kdsA [SBG_1631] or MetaCyc_GJAH_1642_MONOMER

15. R05075, EC 2.3.1.-
   holo-[acyl-carrier protein] + Kdo2-lipid A(6-) ⇌ (KDO)2-(lauroyl)-lipid IVA + myristoyl-[acyl-carrier protein]  (intracellular)
   Genes: lpxM [SBG_1726]

16. R05146, EC 2.3.1.-
   (KDO)2-(lauroyl)-lipid IVA + holo-[acyl-carrier protein] ⇌ a dodecanoyl-[acp] + (KDO)2-lipid IVA  (intracellular)
   Genes: SBG_RS05185 [SBG_0992] or MetaCyc_GJAH_1017_MONOMER

17. CMP-3-deoxy-D-manno-oct-2-ulosonate:(KDO)-lipid IVA 3-deoxy-D-manno-oct-2-ulosonate transferase, EC 2.4.99.13
   H(+) + CMP + (KDO)2-lipid IVA ⇌ (KDO)-lipid IVA + CMP-3-deoxy-D-manno-octulosonate  (intracellular)
   Genes: waaA [SBG_3306] or MetaCyc_GJAH_3331_MONOMER

18. CMP-3-deoxy-D-manno-oct-2-ulosonate:lipid IVA 3-deoxy-D-manno-oct-2-ulosonate transferase, EC 2.4.99.12
   H(+) + (KDO)-lipid IVA + CMP ⇌ lipid IVA(4-) + CMP-3-deoxy-D-manno-octulosonate  (intracellular)
   Genes: waaA [SBG_3306] or MetaCyc_GJAH_3331_MONOMER

19. ATP:2,3,2',3'-tetrakis(3-hydroxytetradecanoyl)-D-glucosaminyl-beta-D-1,6-glucosaminyl-alpha-phosphate 4-O'-phosphotransferase, EC 2.7.1.130
   H(+) + lipid IVA(4-) + ADP ⇌ lipid A disaccharide + ATP  (intracellular)
   Genes: lpxK [SBG_0839] or MetaCyc_GJAH_858_MONOMER

20. UDP-2,3-bis(3-hydroxytetradecanoyl)glucosamine:2,3-bis-(3-hydroxytetradecanoyl)-alpha-D-glucosaminyl-1-phosphate 2,3-bis(3-hydroxytetradecanoyl)-glucosaminyltransferase, EC 2.4.1.182
   H(+) + lipid A disaccharide + UDP ⇌ UDP-2,3-bis(3-hydroxytetradecanoyl)-D-glucosamine(2-) + lipid X(2-)  (intracellular)
   Genes: lpxB [SBG_0220] or MetaCyc_GJAH_219_MONOMER

21. UDP-2,3-bis[(3R)-3-hydroxymyristoyl]-alpha-D-glucosamine 2,3-bis[(3R)-3-hydroxymyristoyl]-beta-D-glucosaminyl 1-phosphate phosphohydrolase, EC 3.6.1.54
   2 H(+) + lipid X(2-) + UMP(2-) ⇌ UDP-2,3-bis(3-hydroxytetradecanoyl)-D-glucosamine(2-) + H2O  (intracellular)
   Genes: lpxH [SBG_0456] or MetaCyc_GJAH_461_MONOMER

22. D-glycero-alpha-D-manno-heptose 1,7-bisphosphate 7-phosphohydrolase, EC 3.1.3.83
   H2O + D-glycero-alpha-D-manno-heptose 1,7-bisphosphate ⇌ D-glycero-alpha-D-manno-heptose 1-phosphate + phosphate  (intracellular)
   Genes: gmhB [SBG_0239]

23. D-glycero-alpha-D-manno-heptose 7-phosphate aldose-ketose-isomerase, EC 5.3.1.28
   sedoheptulose 7-phosphate(2-) ⇌ D-glycero-alpha-D-manno-heptose 7-phosphate  (intracellular)
   Genes: lpcA [SBG_0253]

Subsystem: Lipopolysaccharide biosynthesis